Carbohydrate Metabolism in an organism or community that the file does not name
Subsystem of 1234 (emmaatlls/git_repository_emma), a genome-scale metabolic model of an organism or community that the file does not name. It holds 8 reactions and 7 genes.
The model file names no subsystems; reactions are grouped by the subsystem or pathway that their identifiers have in BiGG, VMH, KEGG or MetaCyc, so a group may be only a fragment of its pathway.

reaction | equation | compartment | EC | gene rule | PMID
Acetate CoA ligase AMP-forming | Acetate + ATP → Acetyl adenylate + Diphosphate | cytosol | - | ECPGAH_00909 | -
Acetyl adenylate CoA ligase AMP-forming | Acetyl adenylate + CoA ⇌ Acetyl-CoA + AMP | cytosol | - | ECPGAH_00909 | -
Aldose 1-epimerase | Alpha D-glucose ⇌ D-Glucose | cytosol | 5.1.3.3 | ECPGAH_02028 | -
Hexokinase (D-fructose:ATP) | ATP + D-Fructose → ADP + D-Fructose 6-phosphate + H+ | cytosol | - | ECPGAH_01173 | -
Ribokinase reversible | ATP + D-Ribose → ADP + Alpha-D-Ribose 5-phosphate + H+ | cytosol | - | ECPGAH_04868 | -
Salicylate NADH oxygen oxidoreductase 1-hydroxylating | 2 H+ + NADH + O2 + Salicylate → Catechol + CO2 + H2O + NAD+ | cytosol | - | ECPGAH_01320 | -
Catechol oxygen 2 3-oxidoreductasedecyclizing | Catechol + O2 → 2-Hydroxymuconate semialdehyde | cytosol | - | ECPGAH_00558 | -
Tagatose-6-phosphate kinase | ATP + D-Tagatose 6-phosphate → ADP + D-Tagatose 1,6-biphosphate + H+ | cytosol | - | ECPGAH_05589 | -

Genes: ECPGAH_00909, ECPGAH_00558, ECPGAH_02028, ECPGAH_01173, ECPGAH_04868, ECPGAH_01320, ECPGAH_05589